Galactose metabolism in Corynebacterium ureicelerivorans
Subsystem of AGORA 1.03 Corynebacterium ureicelerivorans, a genome-scale metabolic model of Corynebacterium ureicelerivorans. It holds 4 reactions and 5 genes.

1. 2-dehydro-3-deoxy-6-phosphogalactonate aldolase, EC 4.1.2.21, 4.1.2.55
   2-Dehydro-3-deoxy-D-galactonate 6-phosphate ⇌ Glyceraldehyde 3-phosphate + pyruvate  (cytosol)
   Genes: g.244935.CDS.1979

2. Galactokinase
   ATP + D-Galactose → ADP + (2R,3R,4S,5R,6R)-3,4,5-trihydroxy-6-(hydroxymethyl)oxan-2-yl phosphate + proton  (cytosol)
   Genes: g.244935.CDS.1237

3. UTP-Glucose-1-Phosphate Uridylyltransferase
   D-Glucose 1-phosphate + proton + UTP ⇌ Diphosphate + UDPglucose  (cytosol)
   Genes: g.244935.CDS.512

4. UDPglucose 4-Epimerase, EC 5.1.3.2
   UDPglucose ⇌ UDP-D-galactose(2-)  (cytosol)
   Genes: g.244935.CDS.1690 or g.244935.CDS.245